2015_02_16_model (marichards/methanococcus): Methane metabolism
Organism: an organism or community that the file does not name
21 reactions and 32 genes.
The model file names no subsystems; reactions are grouped by the subsystem or pathway that their identifiers have in BiGG, VMH, KEGG or MetaCyc, so a group may be only a fragment of its pathway.

reaction | equation | compartment | EC | gene rule | PMID
(2R)-O-phospho-3-sulfolactate sulfo-lyase | Sulfite + Phosphoenolpyruvate -> 2R-Phosphosulfolactate | cytosol | 4.4.1.19 | mmp0273 | -
(R)-2-phospho-3-sulfolactate phosphohydrolase | H2O + 2R-Phosphosulfolactate -> H + Phosphate + (2R)-3-sulfolactate | cytosol | 3.1.3.71 | mmp0161 | -
D-Fructose-1,6-bisphosphate D-glyceraldehyde-3-phosphate-lyase | D-fructose-1_6-bisphosphate <-> Glycerone-phosphate + Glyceraldehyde3-phosphate | cytosol | 4.1.2.13 | mmp0293 | -
D-Fructose-1,6-bisphosphate 1-phosphohydrolase | H2O + D-fructose-1_6-bisphosphate <-> H + Phosphate + D-fructose-6-phosphate | cytosol | 3.1.3.11 | mmp0317 | -
rxn03899 | H2O + NAD + CH33NO -> NADH + O2 + CH33N | cytosol | 1.14.13.- | - | -
sulfopyruvate carboxy-lyase | H + 3-sulfopyruvate -> CO2 + sulfoacetaldehyde | cytosol | 4.1.1.79 | mmp0411 and mmp1689 | -
(R)-(homo)2citrate dehydratase | (R)-(homo)2citrate <-> H2O + cis-(homo)2aconitate | cytosol | 4.2.1.114 | mmp1480 and mmp0381 | -
cis-(homo)2aconitate hydrolase | H2O + cis-(homo)2aconitate <-> (-)threo-iso(homo)2citrate | cytosol | 4.2.1.114 | mmp1480 and mmp0381 | -
(R)-(homo)3citrate dehydratase | (R)-(homo)3citrate <-> H2O + cis-(homo)3aconitate | cytosol | 4.2.1.114 | mmp1480 and mmp0381 | -
cis-(homo)3aconitate hydrolase | H2O + cis-(homo)3aconitate <-> (-)threo-iso(homo)3citrate | cytosol | 4.2.1.114 | mmp1480 and mmp0381 | -
rxn11855 | H + 2-Oxosuberate <-> CO2 + 7-oxoheptanoic_acid | cytosol | - | - | -
7-mercaptoheptanoylthreonine synthase | L-Threonine [cytosol] + ATP [cytosol] + 7-mercaptoheptanoic + acid [cytosol] <-> H [cytosol] + Phosphate [cytosol] + ADP [cytosol] + 7-mercaptoheptanoylthreonine [cytosol] | several | - | - | -
Coenzyme B synthase | ATP + 7-mercaptoheptanoylthreonine <-> ADP + HTP | cytosol | 2.7.1.- | - | -
2-(Methylthio)ethanesulfonate:N-(7-thioheptanoyl)-3-O- | Methyl_CoM + HTP <-> CoM-S-S-CoB + EX_Methane | cytosol | 2.8.4.1 | mmp1555 and mmp1559 and mmp1558 | -
5-Methyl-5,6,7,8-tetrahydromethanopterin:2-mercaptoethanesulfonate | 5-Methyl-H4MPT [cytosol] + CoM [cytosol] + 2 Na [cytosol] <-> Methyl_CoM [cytosol] + H4MPT [cytosol] + 2 Na [extracellular space] | several | 2.1.1.86 | mmp1560 and mmp1561 and mmp1562 and mmp1563 and mmp1564 and mmp1565 and mmp1566 and mmp1567 | -
Formylmethanofuran:5,6,7,8-tetrahydromethanopterin | Methanofuran + 5-Formyl-H4MPT <-> H + H4MPT + Formylmethanofuran | cytosol | 2.3.1.101 | mmp1609 | -
Hydrogen:(acceptor) oxidoreductase | H2 + Coenzyme_F420 <-> Reduced_coenzyme_F420 | cytosol | 1.12.98.1 | (mmp1382 and mmp1383 and mmp1384 and mmp1385) or (mmp0817 and mmp0818 and mmp0819 and mmp0820) | -
5,10-Methylenetetrahydromethanopterin:coenzyme-F420 oxidoreductase | Reduced_coenzyme_F420 + 5_10-Methylenetetrahydromethanopterin <-> 5-Methyl-H4MPT + Coenzyme_F420 | cytosol | 1.5.99.11 | mmp0058 | -
5,10-Methylenetetrahydromethanopterin:coenzyme-F420 oxidoreductase | H + Coenzyme_F420 + 5_10-Methylenetetrahydromethanopterin <-> Reduced_coenzyme_F420 + 5_10-Methenyltetrahydromethanopterin | cytosol | 1.5.99.9 | mmp0372 | -
5,10-Methenyltetrahydromethanopterin 10-hydrolase (decyclizing) | H2O + 5_10-Methenyltetrahydromethanopterin <-> H + 5-Formyl-H4MPT | cytosol | 3.5.4.27 | mmp1191 | -
Hydrogen:5,10-methenyltetrahydromethanopterin oxidoreductase | H2 + 5_10-Methenyltetrahydromethanopterin <-> H + 5_10-Methylenetetrahydromethanopterin | cytosol | 1.12.98.2 | mmp0127 | -